One subsystem of MAG9 (Sahak212/metabolic_models), a genome-scale metabolic model of an organism or community that the file does not name: 7 reactions and 22 genes.

1. ATP phosphohydrolase (protein-secreting), EC 7.6.2.2, 3.6.3.44
   H2O + ATP → Phosphate + H+ + ADP  (cytosol)
   Genes: (contig_147_pilon_pilon_147496_149415 or contig_156_pilon_pilon_112299_114344 or contig_156_pilon_pilon_21389_22435 or contig_201_pilon_pilon_627558_628850 or contig_201_pilon_pilon_138498_137776 or contig_201_pilon_pilon_605922_605179 or contig_201_pilon_pilon_557997_558641 or contig_422_pilon_pilon_108565_106874 or contig_422_pilon_pilon_52904_53878 or contig_422_pilon_pilon_51942_52946 or contig_422_pilon_pilon_47320_48843 or contig_64_pilon_pilon_244377_245303 or contig_64_pilon_pilon_104545_103130 or contig_64_pilon_pilon_458354_459112) and (contig_156_pilon_pilon_157880_158623 or contig_24_pilon_pilon_174297_173551 or contig_52_pilon_pilon_2929_3675) and contig_201_pilon_pilon_172397_175198 and contig_201_pilon_pilon_19215_17779 and contig_64_pilon_pilon_298301_296790 and contig_64_pilon_pilon_295841_294453

2. UDP-N-acetyl-D-glucosamine 2-epimerase, EC 5.1.3.14
   H2O + UDP-N-acetylglucosamine → UDP + N-Acetyl-D-mannosamine  (cytosol)
   Genes: contig_64_pilon_pilon_302419_301319

3. UDP-N-acetyl-D-glucosamine 2-epimerase, EC 5.1.3.14
   UDP-N-acetylglucosamine ⇌ UDP-N-acetyl-D-mannosamine  (cytosol)
   Genes: contig_64_pilon_pilon_302419_301319

4. N-acetyl-D-mannosamine N-acetylmannosaminohydrolase, EC 5.1.3.14
   H2O + UDP-N-acetyl-D-mannosamine → UDP + N-Acetyl-D-mannosamine  (cytosol)
   Genes: contig_64_pilon_pilon_302419_301319

5. Teichoic acid (unsubstituted) export, EC 7.5.2.4, 3.6.3.40
   Prenol-45n teichoic acid + Peptidoglycan polymer (n-1 subunits) ⇌ H+ + Undecaprenylphosphate + glycerol teichoic acid (n=45), linked, unsubstituted  (cytosol)
   Genes: contig_64_pilon_pilon_244377_245303

6. Teichoic acid (glucose substituted) export, EC 7.5.2.4, 3.6.3.40
   Peptidoglycan polymer (n-1 subunits) + Prenol-45n teichoic acid-glucose substituted ⇌ H+ + Undecaprenylphosphate + glycerol teichoic acid (n=45), linked, glucose substituted  (cytosol)
   Genes: contig_64_pilon_pilon_244377_245303

7. Teichoic acid (D-alanine substituted) export, EC 7.5.2.4, 3.6.3.40
   Peptidoglycan polymer (n-1 subunits) + Prenol-45n teichoic acid-alanine substituted ⇌ H+ + Undecaprenylphosphate + glycerol teichoic acid (n=45), linked, D-ala substituted  (cytosol)
   Genes: contig_64_pilon_pilon_244377_245303

Genes: contig_147_pilon_pilon_147496_149415, contig_156_pilon_pilon_112299_114344, contig_156_pilon_pilon_21389_22435, contig_201_pilon_pilon_627558_628850, contig_201_pilon_pilon_138498_137776, contig_201_pilon_pilon_605922_605179, contig_201_pilon_pilon_557997_558641, contig_422_pilon_pilon_108565_106874, contig_422_pilon_pilon_52904_53878, contig_422_pilon_pilon_51942_52946, contig_422_pilon_pilon_47320_48843, contig_64_pilon_pilon_244377_245303, contig_64_pilon_pilon_104545_103130, contig_64_pilon_pilon_458354_459112, contig_156_pilon_pilon_157880_158623, contig_24_pilon_pilon_174297_173551, contig_52_pilon_pilon_2929_3675, contig_201_pilon_pilon_172397_175198, contig_201_pilon_pilon_19215_17779, contig_64_pilon_pilon_298301_296790, contig_64_pilon_pilon_295841_294453, contig_64_pilon_pilon_302419_301319

Subsystem: poly(ribitol phosphate) wall teichoic acid biosynthesis I (B. subtilis)